pyruvate fermentation to butanol II (engineered) in an organism or community that the file does not name
Subsystem of BP (cumbof/muODE), a genome-scale metabolic model of an organism or community that the file does not name. It holds 3 reactions and 3 genes.

1. butanal:NAD+ oxidoreductase (CoA-acylating), EC 1.2.1.10
   NAD + CoA + Butanal <-> H+ + NADH + Butyryl-CoA  (cytosol)
   Genes: ABXX02000001_1_288

2. butanal:NADP+ oxidoreductase (CoA-acylating), EC 1.2.1.57
   NADP + CoA + Butanal <-> H+ + NADPH + Butyryl-CoA  (cytosol)
   Genes: ABXX02000001_1_288

3. rxn02527, EC 1.1.1.-
   H+ + NADH + Butanal <-> NAD + n-Butanol  (cytosol)
   Genes: ABXX02000001_1_168 or ABXX02000001_1_194 or ABXX02000001_1_288